A KEGG organism pathway
Organism: Desulfovibrio mangrovi (Prokaryotes > Bacteria > Thermodesulfobacteriota > Desulfovibrio)
The steps and any description are KEGG's general ones. This genome's genes are matched to them by orthology.
Only part of this genome's gene assignments is listed here.

[Reaction sequence 1]
Step 1: IMP => Xanthosine 5'-phosphate. IMP + NAD+ + H2O <=> Xanthosine 5'-phosphate + NADH + H+ (R01130, EC 1.1.1.205). Catalysed by IMP dehydrogenase: guaB (N1030_02780).
Step 2: Xanthosine 5'-phosphate => GMP. ATP + Xanthosine 5'-phosphate + Ammonia <=> AMP + Diphosphate + GMP (R01230, EC 6.3.5.2). Catalysed by GMP synthase (glutamine-hydrolysing): guaA (N1030_02775). Alternatively: ATP + Xanthosine 5'-phosphate + L-Glutamine + H2O <=> AMP + Diphosphate + GMP + L-Glutamate (R01231, EC 6.3.5.2). Catalysed by GMP synthase (glutamine-hydrolysing): guaA.
Step 3: GMP <=> GDP. ATP + GMP <=> ADP + GDP (R00332, EC 2.7.4.8). Catalysed by guanylate kinase: gmk (N1030_17395).
Step 4: GDP <=> GTP. ATP + GDP <=> ADP + GTP (R00330, EC 2.7.4.6). Catalysed by nucleoside-diphosphate kinase: ndk (N1030_00075).

[Reaction sequence 2]
Step 1: UMP <=> UDP. ATP + UMP <=> ADP + UDP (R00158, EC 2.7.4.22). Catalysed by uridylate kinase: pyrH (N1030_17185).
Step 2: UDP <=> UTP. ATP + UDP <=> ADP + UTP (R00156, EC 2.7.4.6). Catalysed by nucleoside-diphosphate kinase: ndk.
Step 3: UTP => CTP. ATP + UTP + Ammonia <=> ADP + Orthophosphate + CTP (R00571, EC 6.3.4.2). Catalysed by CTP synthase: N1030_04505. Alternatively: ATP + UTP + L-Glutamine + H2O <=> ADP + Orthophosphate + CTP + L-Glutamate (R00573, EC 6.3.4.2). Catalysed by CTP synthase: N1030_04505.
Step 4: CTP <=> CDP. ATP + CDP <=> ADP + CTP (R00570, EC 2.7.4.6). Catalysed by nucleoside-diphosphate kinase: ndk.

[Reaction sequence 3]
Step 1: IMP => N6-(1,2-Dicarboxyethyl)-AMP. GTP + IMP + L-Aspartate <=> GDP + Orthophosphate + N6-(1,2-Dicarboxyethyl)-AMP (R01135, EC 6.3.4.4). Catalysed by adenylosuccinate synthase: N1030_11670.
Step 2: N6-(1,2-Dicarboxyethyl)-AMP => AMP. N6-(1,2-Dicarboxyethyl)-AMP <=> Fumarate + AMP (R01083, EC 4.3.2.2). Catalysed by adenylosuccinate lyase: purB (N1030_16515).
Step 3: AMP <=> ADP. ATP + AMP <=> 2 ADP (R00127, EC 2.7.4.3). Catalysed by adenylate kinase: N1030_05090.
Step 4: ADP <=> ATP. ATP + NDP <=> ADP + Nucleoside triphosphate (R00331, EC 2.7.4.6). Catalysed by nucleoside-diphosphate kinase: ndk.

[Reaction sequence 4]
Step 1: ADP => dADP. dADP + Thioredoxin disulfide + H2O <=> Thioredoxin + ADP (R02017, EC 1.17.4.1). Catalysed by ribonucleoside-diphosphate reductase alpha chain: N1030_13320.
Step 2: dADP <=> dATP. ATP + dADP <=> ADP + dATP (R01137, EC 2.7.4.6). Catalysed by nucleoside-diphosphate kinase: ndk.
Step 3: New starting compound: GDP => dGDP. dGDP + Thioredoxin disulfide + H2O <=> GDP + Thioredoxin (R02019, EC 1.17.4.1). Catalysed by ribonucleoside-diphosphate reductase alpha chain: N1030_13320.
Step 4: dGDP <=> dGTP. ATP + dGDP <=> ADP + dGTP (R01857, EC 2.7.4.6). Catalysed by nucleoside-diphosphate kinase: ndk.
Step 5: New starting compound: CDP => dCDP. dCDP + Thioredoxin disulfide + H2O <=> Thioredoxin + CDP (R02024, EC 1.17.4.1). Catalysed by ribonucleoside-diphosphate reductase alpha chain: N1030_13320.
Step 6: dCDP <=> dCTP. ATP + dCDP <=> ADP + dCTP (R02326, EC 2.7.4.6). Catalysed by nucleoside-diphosphate kinase: ndk.
Step 7: New starting compound: UDP <=> dUDP. dUDP + Thioredoxin disulfide + H2O <=> Thioredoxin + UDP (R02018, EC 1.17.4.1). Catalysed by ribonucleoside-diphosphate reductase alpha chain: N1030_13320.
Step 8: dUDP <=> dUTP. ATP + dUDP <=> ADP + dUTP (R02331, EC 2.7.4.6). Catalysed by nucleoside-diphosphate kinase: ndk.

[Reaction sequence 5]
Step 1: UDP <=> dUDP. Reaction R02018 (N1030_13320), as in step 7 of reaction sequence 4.
Step 2: dUDP <=> dUTP. Reaction R02331 (ndk), as in step 8 of reaction sequence 4.
Step 3: dUTP => dUMP. dUTP + H2O <=> dUMP + Diphosphate (R02100, EC 3.6.1.23). Catalysed by dUTP diphosphatase: dut (N1030_00330).
Step 4: dUMP => dTMP. 5,10-Methylenetetrahydrofolate + dUMP + NADPH + H+ <=> Tetrahydrofolate + dTMP + NADP+ (R06613, EC 2.1.1.148). Catalysed by thymidylate synthase (FAD): thyX (N1030_02065).
Step 5: dTMP => dTDP. ATP + dTMP <=> ADP + dTDP (R02094, EC 2.7.4.9). Catalysed by dTMP kinase: tmk (N1030_03260).
Step 6: dTDP <=> dTTP. ATP + dTDP <=> ADP + dTTP (R02093, EC 2.7.4.6). Catalysed by nucleoside-diphosphate kinase: ndk.

[Reaction sequence 6 (genes listed for only part of it)]
Step 1: AMP => IMP. Reaction R00181.
Step 2: IMP => Inosine. IMP + H2O <=> Inosine + Orthophosphate (R01126, EC 3.1.3.5). Catalysed by 5'/3'-nucleotidase: surE (N1030_03250).
Step 3: From the substrate of step 1: AMP => Adenosine. AMP + H2O <=> Adenosine + Orthophosphate (R00183, EC 3.1.3.5). Catalysed by 5'/3'-nucleotidase: surE.
Step 4: Adenosine => Inosine. Adenosine + H2O <=> Inosine + Ammonia (R01560, EC 3.5.4.4). Catalysed by adenosine deaminase: N1030_06915; purine-nucleoside/S-methyl-5'-thioadenosine phosphorylase / adenosine deaminase: N1030_12565.
Step 5: Inosine <=> Hypoxanthine. Inosine + Orthophosphate <=> Hypoxanthine + alpha-D-Ribose 1-phosphate (R01863, EC 2.4.2.1). Catalysed by purine-nucleoside phosphorylase: N1030_02460; purine-nucleoside/S-methyl-5'-thioadenosine phosphorylase / adenosine deaminase: N1030_12565; purine/pyrimidine-nucleoside phosphorylase: N1030_16440.
Step 6: Hypoxanthine => Xanthine. Reaction R01768 or R01769.
Step 7: Xanthine => Urate. Reaction R02103 or R02107.

[Reaction sequence 7 (genes listed for only part of it)]
Step 1: GMP => Guanosine. GMP + H2O <=> Guanosine + Orthophosphate (R01227, EC 3.1.3.5). Catalysed by 5'/3'-nucleotidase: surE.
Step 2: Guanosine <=> Guanine. Guanosine + Orthophosphate <=> Guanine + alpha-D-Ribose 1-phosphate (R02147, EC 2.4.2.1). Catalysed by purine-nucleoside phosphorylase: N1030_02460; purine-nucleoside/S-methyl-5'-thioadenosine phosphorylase / adenosine deaminase: N1030_12565; purine/pyrimidine-nucleoside phosphorylase: N1030_16440.
Step 3: Guanine => Xanthine. Reaction R01676.
Step 4: Xanthine => Urate. Reaction R02103 or R02107.

[Further reactions]
* Adenine => Hypoxanthine. Adenine + H2O <=> Hypoxanthine + Ammonia (R01244, EC 3.5.4.2). Catalysed by adenine deaminase: ade (N1030_15020).
* Hypoxanthine => IMP. IMP + Diphosphate <=> Hypoxanthine + 5-Phospho-alpha-D-ribose 1-diphosphate (R01132, EC 2.4.2.8). Catalysed by hypoxanthine phosphoribosyltransferase: hpt (N1030_05730).
* dGTP => Deoxyguanosine. dGTP + H2O <=> Deoxyguanosine + Triphosphate (R01856, EC 3.1.5.1). Catalysed by dGTPase: N1030_15170.
* dGMP => Deoxyguanosine. dGMP + H2O <=> Deoxyguanosine + Orthophosphate (R01968, EC 3.1.3.5). Catalysed by 5'/3'-nucleotidase: surE.
* Deoxyguanosine <=> Guanine. Deoxyguanosine + Orthophosphate <=> Guanine + 2-Deoxy-D-ribose 1-phosphate (R01969, EC 2.4.2.1). Catalysed by purine-nucleoside phosphorylase: N1030_02460.
* Guanine => GMP. GMP + Diphosphate <=> Guanine + 5-Phospho-alpha-D-ribose 1-diphosphate (R01229, EC 2.4.2.22, 2.4.2.8). Catalysed by hypoxanthine phosphoribosyltransferase: hpt; xanthine phosphoribosyltransferase: gpt (N1030_02885).
* dGMP <=> dGDP. ATP + dGMP <=> ADP + dGDP (R02090, EC 2.7.4.8). Catalysed by guanylate kinase: gmk.
* Uracil => UMP. UMP + Diphosphate <=> Uracil + 5-Phospho-alpha-D-ribose 1-diphosphate (R00966, EC 2.4.2.9). Catalysed by uracil phosphoribosyltransferase: upp (N1030_00545); pyrimidine operon attenuation protein / uracil phosphoribosyltransferase: pyrR (N1030_05355).
* UMP => Uridine. UMP + H2O <=> Uridine + Orthophosphate (R00963, EC 3.1.3.5). Catalysed by 5'/3'-nucleotidase: surE.
* Uridine <=> Uracil. Uridine + Orthophosphate <=> Uracil + alpha-D-Ribose 1-phosphate (R01876, EC 2.4.2.2). Catalysed by purine/pyrimidine-nucleoside phosphorylase: N1030_16440.
* CMP => Cytidine. CMP + H2O <=> Cytidine + Orthophosphate (R00511, EC 3.1.3.5). Catalysed by 5'/3'-nucleotidase: surE.
* CMP <=> CDP. ATP + CMP <=> ADP + CDP (R00512, EC 2.7.4.25). Catalysed by CMP/dCMP kinase: cmk (N1030_00565).
* Cytidine <=> Cytosine. Cytidine + Orthophosphate <=> Cytosine + alpha-D-Ribose 1-phosphate (R02296, EC 2.4.2.2). Catalysed by purine/pyrimidine-nucleoside phosphorylase: N1030_16440.
* dCMP => dUMP. dCMP + H2O <=> dUMP + Ammonia (R01663, EC 3.5.4.12). Catalysed by dCMP deaminase: N1030_01950.
* dUMP => dUDP. ATP + dUMP <=> ADP + dUDP (R02098, EC 2.7.4.9). Catalysed by dTMP kinase: tmk.
* dUMP => Deoxyuridine. dUMP + H2O <=> Deoxyuridine + Orthophosphate (R02102, EC 3.1.3.5). Catalysed by 5'/3'-nucleotidase: surE.
* dCMP => Deoxycytidine. dCMP + H2O <=> Deoxycytidine + Orthophosphate (R01664, EC 3.1.3.5). Catalysed by 5'/3'-nucleotidase: surE.
* dCMP <=> dCDP. ATP + dCMP <=> ADP + dCDP (R01665, EC 2.7.4.25). Catalysed by CMP/dCMP kinase: cmk.
* dTMP => Thymidine. dTMP + H2O <=> Thymidine + Orthophosphate (R01569, EC 3.1.3.5). Catalysed by 5'/3'-nucleotidase: surE.
* Thymidine <=> Thymine. Thymidine + Orthophosphate <=> Thymine + 2-Deoxy-D-ribose 1-phosphate (R01570, EC 2.4.2.2). Catalysed by purine/pyrimidine-nucleoside phosphorylase: N1030_16440.
* dTTP => dTMP. dTTP + H2O <=> dTMP + Diphosphate (R11323, EC 3.6.1.9). Catalysed by nucleoside triphosphate diphosphatase: mazG (N1030_02700).
* Adenosine <=> AMP. ATP + Adenosine <=> ADP + AMP (R00185, EC 2.7.1.20). Catalysed by adenosine kinase: N1030_06880.
* Adenosine <=> Adenine. Adenosine + Orthophosphate <=> Adenine + alpha-D-Ribose 1-phosphate (R01561, EC 2.4.2.1). Catalysed by purine-nucleoside phosphorylase: N1030_02460; purine-nucleoside/S-methyl-5'-thioadenosine phosphorylase / adenosine deaminase: N1030_12565; purine/pyrimidine-nucleoside phosphorylase: N1030_16440.
* Xanthine => Xanthosine 5'-phosphate. Xanthosine 5'-phosphate + Diphosphate <=> Xanthine + 5-Phospho-alpha-D-ribose 1-diphosphate (R02142, EC 2.4.2.22, 2.4.2.8). Catalysed by hypoxanthine phosphoribosyltransferase: hpt; xanthine phosphoribosyltransferase: gpt.
* Xanthosine 5'-phosphate => Xanthosine. Xanthosine 5'-phosphate + H2O <=> Xanthosine + Orthophosphate (R02719, EC 3.1.3.5). Catalysed by 5'/3'-nucleotidase: surE.
* Xanthosine <=> Xanthine. Xanthosine + Orthophosphate <=> Xanthine + alpha-D-Ribose 1-phosphate (R02297, EC 2.4.2.1). Catalysed by purine-nucleoside phosphorylase: N1030_02460; purine/pyrimidine-nucleoside phosphorylase: N1030_16440.
* ATP => AMP. ATP + H2O <=> AMP + Diphosphate (R00087, EC 3.6.1.9). Catalysed by nucleoside triphosphate diphosphatase: mazG.
* ATP => dATP. ATP + Formate <=> dATP + CO2 + H2O (R11634, EC 1.1.98.6). Catalysed by ribonucleoside-triphosphate reductase (formate): N1030_12185, N1030_15970.
* GTP => GMP. GTP + H2O <=> GMP + Diphosphate (R00426, EC 3.6.1.9). Catalysed by nucleoside triphosphate diphosphatase: mazG.
* GTP => dGTP. GTP + Formate <=> dGTP + CO2 + H2O (R11633, EC 1.1.98.6). Catalysed by ribonucleoside-triphosphate reductase (formate): N1030_12185, N1030_15970.
* UTP => UMP. UTP + H2O <=> UMP + Diphosphate (R00662, EC 3.6.1.9). Catalysed by nucleoside triphosphate diphosphatase: mazG.
* UTP => dUTP. UTP + Formate <=> dUTP + CO2 + H2O (R11635, EC 1.1.98.6). Catalysed by ribonucleoside-triphosphate reductase (formate): N1030_12185, N1030_15970.
* CTP => CMP. CTP + H2O <=> CMP + Diphosphate (R00515, EC 3.6.1.9). Catalysed by nucleoside triphosphate diphosphatase: mazG.
* CTP => dCTP. CTP + Formate <=> dCTP + CO2 + H2O (R11636, EC 1.1.98.6). Catalysed by ribonucleoside-triphosphate reductase (formate): N1030_12185, N1030_15970.
* XTP => Xanthosine 5'-phosphate. XTP + H2O <=> Xanthosine 5'-phosphate + Diphosphate (R02720, EC 3.6.1.66). Catalysed by XTP/dITP diphosphohydrolase: rdgB (N1030_08505).
* dIDP <=> dITP. ATP + dIDP <=> ADP + dITP (R03530, EC 2.7.4.6). Catalysed by nucleoside-diphosphate kinase: ndk.
* dITP => 2'-Deoxyinosine 5'-phosphate. dITP + H2O <=> 2'-Deoxyinosine 5'-phosphate + Diphosphate (R03531, EC 3.6.1.66). Catalysed by XTP/dITP diphosphohydrolase: rdgB.
* 2'-Deoxyinosine 5'-phosphate => Deoxyinosine. 2'-Deoxyinosine 5'-phosphate + H2O <=> Deoxyinosine + Orthophosphate (R12958, EC 3.1.3.5). Catalysed by 5'/3'-nucleotidase: surE.
* Deoxyinosine <=> Hypoxanthine. Deoxyinosine + Orthophosphate <=> Hypoxanthine + 2-Deoxy-D-ribose 1-phosphate (R02748, EC 2.4.2.1). Catalysed by purine-nucleoside phosphorylase: N1030_02460.
* IDP <=> ITP. ATP + IDP <=> ADP + ITP (R00722, EC 2.7.4.6). Catalysed by nucleoside-diphosphate kinase: ndk.
* dAMP <=> dADP. ATP + dAMP <=> ADP + dADP (R01547, EC 2.7.4.3). Catalysed by adenylate kinase: N1030_05090.
* dAMP => Deoxyadenosine. dAMP + H2O <=> Deoxyadenosine + Orthophosphate (R02088, EC 3.1.3.5). Catalysed by 5'/3'-nucleotidase: surE.
* Deoxyadenosine => Deoxyinosine. Deoxyadenosine + H2O <=> Deoxyinosine + Ammonia (R02556, EC 3.5.4.4). Catalysed by adenosine deaminase: N1030_06915.
* Deoxyadenosine <=> Adenine. Deoxyadenosine + Orthophosphate <=> Adenine + 2-Deoxy-D-ribose 1-phosphate (R02557, EC 2.4.2.1). Catalysed by purine-nucleoside phosphorylase: N1030_02460.

This pathway is Nucleotide metabolism - Desulfovibrio mangrovi.
KEGG pathway psyf01232
Class: Pathway map

[Modules complete in this genome]
* Adenine ribonucleotide biosynthesis, IMP => ADP,ATP (M00049)
* Guanine ribonucleotide biosynthesis, IMP => GDP,GTP (M00050)
* Pyrimidine ribonucleotide biosynthesis, UMP => UDP/UTP,CDP/CTP (M00052)
